superpathway of chorismate metabolism in Shewanella baltica
Subsystem of Shewanella_baltica_S5_bc05__testmultiplegenomes_RAST_fbamodel_SEED_model (TheMEMOLab/SalmonMicrobialGenomeAtlas_SMGA), a genome-scale metabolic model of Shewanella baltica. It holds 5 reactions and 4 genes.
The model file names no subsystems; reactions are grouped by the subsystem or pathway that their identifiers have in BiGG, VMH, KEGG or MetaCyc, so a group may be only a fragment of its pathway.

1. 1,4-dihydroxy-2-naphthoate octaprenyltransferase (rxn08333_c0), EC 2.5.1.74
   1-4-Dihydroxy-2-naphthoate + Farnesylfarnesylgeraniol → CO2 + PPi + 2-Demethylmenaquinol 8  (cytosol_0)
   Genes: Shewanella_baltica_S5_bc05__testmultiplegenomes.RAST.CDS.2973

2. S-adenosylmethione:2-demthylmenaquinole methyltransferase (menaquinone 8) (rxn08130_c0), EC 2.1.1.163
   S-Adenosyl-L-methionine + 2-Demethylmenaquinol 8 ⇌ S-Adenosyl-homocysteine + H+ + Menaquinol 8  (cytosol_0)
   Genes: Shewanella_baltica_S5_bc05__testmultiplegenomes.RAST.CDS.4190

3. 5 demethylubiquinone 8 methyltransferase (rxn08353_c0), EC 2.1.1.64
   S-Adenosyl-L-methionine + 2-Octaprenyl-3-methyl-5-hydroxy-6-methoxy-1,4-benzoquinol ⇌ S-Adenosyl-homocysteine + H+ + Ubiquinol-8  (cytosol_0)
   Genes: Shewanella_baltica_S5_bc05__testmultiplegenomes.RAST.CDS.2370

4. 2-Octaprenyl-6-methoxy-benzoquinol methylase (rxn09039_c0), EC 2.1.1.201
   S-Adenosyl-L-methionine + 2-Octaprenyl-6-methoxy-1,4-benzoquinol ⇌ S-Adenosyl-homocysteine + H+ + 2-Octaprenyl3-methyl-6-methoxy- 1,4-benzoquinol  (cytosol_0)
   Genes: Shewanella_baltica_S5_bc05__testmultiplegenomes.RAST.CDS.4190

5. GTP 7,8-8,9-dihydrolase (rxn00299_c0), EC 3.5.4.16
   H2O + GTP → Formate + H+ + 7,8-Dihydroneopterin 3'-triphosphate  (cytosol_0)
   Genes: Shewanella_baltica_S5_bc05__testmultiplegenomes.RAST.CDS.4241

Genes: Shewanella_baltica_S5_bc05__testmultiplegenomes.RAST.CDS.2973, Shewanella_baltica_S5_bc05__testmultiplegenomes.RAST.CDS.2370, Shewanella_baltica_S5_bc05__testmultiplegenomes.RAST.CDS.4241, Shewanella_baltica_S5_bc05__testmultiplegenomes.RAST.CDS.4190